Degradation of aromatic compounds - Streptomyces pratensis
KEGG pathway sfa01220
Organism: Streptomyces pratensis (Prokaryotes > Bacteria > Actinomycetota > Streptomyces)
Projected from a reference pathway through KEGG orthologs, so not all of it need apply to this organism.
Class: Pathway map

Reactions
  2-Hydroxymuconate <=> gamma-Oxalocrotonate (R03966, EC 5.3.2.6). Catalysed by 4-oxalocrotonate tautomerase: Sfla_6200, Sfla_6380.
  2-Hydroxy-5-methyl-cis,cis-muconate <=> 2-Oxo-5-methyl-cis-muconate (R05389, EC 5.3.2.6). Catalysed by 4-oxalocrotonate tautomerase: Sfla_6200, Sfla_6380.
  trans-Cinnamate => cis-3-(3-Carboxyethenyl)-3,5-cyclohexadiene-1,2-diol. trans-Cinnamate + Oxygen + NADH + H+ <=> cis-3-(3-Carboxyethenyl)-3,5-cyclohexadiene-1,2-diol + NAD+ (R06783, EC 1.14.12.19). Catalysed by 3-phenylpropionate/trans-cinnamate dioxygenase ferredoxin reductase component: Sfla_4382, Sfla_4711; 3-phenylpropionate/trans-cinnamate dioxygenase ferredoxin component: Sfla_4900.
  trans-3-Hydroxycinnamate => trans-2,3-Dihydroxycinnamate. trans-3-Hydroxycinnamate + Oxygen + NADH + H+ <=> trans-2,3-Dihydroxycinnamate + H2O + NAD+ (R06787, EC 1.14.13.127). Catalysed by 3-(3-hydroxy-phenyl)propionate hydroxylase: Sfla_1578.
  4-Methylbenzyl alcohol => p-Tolualdehyde. 4-Methylbenzyl alcohol + NAD+ <=> p-Tolualdehyde + NADH + H+ (R05282, EC 1.1.1.90). Catalysed by aryl-alcohol dehydrogenase: Sfla_6112.
  2-Methylbenzyl alcohol => 2-Methylbenzaldehyde. 2-Methylbenzyl alcohol + NAD+ <=> 2-Methylbenzaldehyde + NADH + H+ (R05348, EC 1.1.1.90). Catalysed by aryl-alcohol dehydrogenase: Sfla_6112.
  3-Methylbenzyl alcohol => 3-Methylbenzaldehyde. 3-Methylbenzyl alcohol + NAD+ <=> 3-Methylbenzaldehyde + NADH + H+ (R05347, EC 1.1.1.90). Catalysed by aryl-alcohol dehydrogenase: Sfla_6112.
  5-Carboxymethyl-2-hydroxymuconate <=> 5-Carboxy-2-oxohept-3-enedioate (R04379, EC 5.3.3.10). Catalysed by 5-carboxymethyl-2-hydroxymuconate isomerase: Sfla_4614.
  2-Oxo-2,3-dihydrofuran-5-acetate => 3-Oxoadipate. 2-Oxo-2,3-dihydrofuran-5-acetate + H2O <=> 3-Oxoadipate (R02991, EC 3.1.1.24). Catalysed by 3-oxoadipate enol-lactonase / 4-carboxymuconolactone decarboxylase: Sfla_1009.
  Benzyl alcohol => Benzaldehyde. Benzyl alcohol + NAD+ <=> Benzaldehyde + NADH + H+ (R01763, EC 1.1.1.90). Catalysed by aryl-alcohol dehydrogenase: Sfla_6112.
  2-Carboxy-2,5-dihydro-5-oxofuran-2-acetate => 2-Oxo-2,3-dihydrofuran-5-acetate. 2-Carboxy-2,5-dihydro-5-oxofuran-2-acetate <=> 2-Oxo-2,3-dihydrofuran-5-acetate + CO2 (R03470, EC 4.1.1.44). Catalysed by 3-oxoadipate enol-lactonase / 4-carboxymuconolactone decarboxylase: Sfla_1009.
  Phenol => 4-Hydroxybenzoate. 4-Hydroxybenzoate <=> Phenol + CO2 (R01238, EC 4.1.1.61). Catalysed by flavin prenyltransferase: Sfla_3606.
  Adipate semialdehyde => Adipate. Adipate semialdehyde + NADP+ + H2O <=> Adipate + NADPH + H+ (R05099, EC 1.2.1.4). Catalysed by NADP-dependent aldehyde dehydrogenase: Sfla_4940.
  3-(3-Hydroxyphenyl)propanoic acid => 3-(2,3-Dihydroxyphenyl)propanoate. 3-(3-Hydroxyphenyl)propanoic acid + Oxygen + NADH + H+ <=> 3-(2,3-Dihydroxyphenyl)propanoate + H2O + NAD+ (R06786, EC 1.14.13.127). Catalysed by 3-(3-hydroxy-phenyl)propionate hydroxylase: Sfla_1578.
  Phenylpropanoate => cis-3-(Carboxy-ethyl)-3,5-cyclo-hexadiene-1,2-diol. Phenylpropanoate + Oxygen + NADH + H+ <=> cis-3-(Carboxy-ethyl)-3,5-cyclo-hexadiene-1,2-diol + NAD+ (R06782, EC 1.14.12.19). Catalysed by 3-phenylpropionate/trans-cinnamate dioxygenase ferredoxin reductase component: Sfla_4382, Sfla_4711; 3-phenylpropionate/trans-cinnamate dioxygenase ferredoxin component: Sfla_4900.
  1-Hydroxymethylnaphthalene => 1-Naphthaldehyde. 1-Hydroxymethylnaphthalene + NAD+ <=> 1-Naphthaldehyde + NADH + H+ (R06917, EC 1.1.1.1). Catalysed by S-(hydroxymethyl)glutathione dehydrogenase / alcohol dehydrogenase: Sfla_0751, Sfla_5122; alcohol dehydrogenase, propanol-preferring: Sfla_0508.
  (2-Naphthyl)methanol => 2-Naphthaldehyde. (2-Naphthyl)methanol + NAD+ <=> 2-Naphthaldehyde + NADH + H+ (R06927, EC 1.1.1.1). Catalysed by S-(hydroxymethyl)glutathione dehydrogenase / alcohol dehydrogenase: Sfla_0751, Sfla_5122; alcohol dehydrogenase, propanol-preferring: Sfla_0508.
